One subsystem of Achromobacter xylosoxidans GCA_033096405.1 (cristalzucsd/Achromobacter_xylosoxidans), a genome-scale metabolic model of Achromobacter xylosoxidans: 77 reactions and 54 genes.
The model file names no subsystems; reactions are grouped by the subsystem or pathway that their identifiers have in BiGG, VMH, KEGG or MetaCyc, so a group may be only a fragment of its pathway.

1. Hydrogen sulfide oxidation
   2 O2 + Hydrogen sulfide -> 2 H+ + Sulfate  (cytoplasm)

2. O2 transport via diffusion (periplasm)
   O2 [periplasm] <-> O2 [cytoplasm]
   Genes: none (spontaneous)

3. Enterochelin transport (secretion periplasm)
   H+ [periplasm] + Enterochelin [periplasm] -> H+ [cytoplasm] + Enterochelin [extracellular]
   Genes: G_BEG77489__46__1 [BEG77489.1]

4. Enterobactin Fe(III) binding (spontaneous)
   Iron (Fe3+) + Enterochelin -> Fe-enterobactin  (extracellular)
   Genes: none (spontaneous)

5. NO transport (diffusion)
   Nitric oxide [periplasm] <-> Nitric oxide [cytoplasm]
   Genes: none (spontaneous)

6. Nitrious oxide transport (diffusion)
   Nitrous oxide [periplasm] <-> Nitrous oxide [cytoplasm]
   Genes: none (spontaneous)

7. Ferrichrome Fe(III)-loading reaction (spontaneous)
   Ferrichrome minus Fe(III) + Iron (Fe3+) -> Ferrichrome  (extracellular)
   Genes: none (spontaneous)

8. Aerobactin Fe-loading reaction (spontaneous)
   Aerobactin minus Fe3 + Iron (Fe3+) -> Aerobactin  (extracellular)
   Genes: none (spontaneous)

9. Ferroxamine Fe3-loading reaction (spontaneous)
   Iron (Fe3+) + Ferroxamine minus Fe(3) -> Generic ferrioxamine-Fe-III  (extracellular)
   Genes: none (spontaneous)

10. Fe(III) hydroxamate Fe-loading reaction (spontaneaous)
   Iron (Fe3+) + Fe(III)hydoxamate, unloaded -> Fe(III)hydroxamate  (extracellular)
   Genes: none (spontaneous)

11. Coprogen Fe-loading reaction (spontaneaous)
   Coprogen unloaded (no Fe(III)) + Iron (Fe3+) -> Coprogen  (extracellular)
   Genes: none (spontaneous)

12. Ammonia reversible transport (periplasm)
   Ammonium [periplasm] <-> Ammonium [cytoplasm]
   Genes: G_BEG79265__46__1 [BEG79265.1]

13. Nitrate transport in via nitrite antiport (periplasm)
   Nitrate [periplasm] + Nitrite [cytoplasm] -> Nitrite [periplasm] + Nitrate [cytoplasm]
   Genes: G_BEG73856__46__1 [BEG73856.1] or G_BEG73855__46__1 [BEG73855.1]

14. Tungstate transport via ABC system (periplasm), EC 3.6.3.55
   ATP [cytoplasm] + Tungstate [periplasm] + H2O [cytoplasm] -> H+ [cytoplasm] + ADP [cytoplasm] + Phosphate [cytoplasm] + Tungstate [cytoplasm]
   Genes: G_BEG75353__46__1 [BEG75353.1] and G_BEG75352__46__1 [BEG75352.1] and G_BEG75351__46__1 [BEG75351.1]

15. Molybdate transport via ABC system (periplasm), EC 3.6.3.29
   ATP [cytoplasm] + Molybdate [periplasm] + H2O [cytoplasm] -> H+ [cytoplasm] + ADP [cytoplasm] + Phosphate [cytoplasm] + Molybdate [cytoplasm]
   Genes: G_BEG75353__46__1 [BEG75353.1] and G_BEG75352__46__1 [BEG75352.1] and G_BEG75351__46__1 [BEG75351.1]

16. Magnesium (Mg+2) ABC transporter (ubtake, periplasm), EC 3.6.3.2
   ATP [cytoplasm] + Magnesium [periplasm] + H2O [cytoplasm] -> H+ [cytoplasm] + Magnesium [cytoplasm] + ADP [cytoplasm] + Phosphate [cytoplasm]
   Genes: G_BEG78070__46__1 [BEG78070.1]

17. Magnesium (Mg+2) transport in/out via proton antiport (periplasm)
   2 H+ [cytoplasm] + Magnesium [periplasm] <-> 2 H+ [periplasm] + Magnesium [cytoplasm]

18. SO2 transport via diffusion (periplasm)
   Sulfur dioxide [periplasm] <-> Sulfur dioxide [cytoplasm]
   Genes: none (spontaneous)

19. Sulfate transport in via proton symport (periplasm to cytoplasm)
   H+ [periplasm] + Sulfate [periplasm] -> H+ [cytoplasm] + Sulfate [cytoplasm]

20. Calcium / sodium antiporter (1:1)
   Sodium [periplasm] + Calcium [cytoplasm] <-> Calcium [periplasm] + Sodium [cytoplasm]

21. Magnesium (+2) transport in via diffusion
   Magnesium [periplasm] -> Magnesium [cytoplasm]
   Genes: G_BEG77889__46__1 [BEG77889.1]

22. Chloride transport out via proton antiport (2:1) (periplasm)
   H+ [cytoplasm] + 2 Chloride [periplasm] -> H+ [periplasm] + 2 Chloride [cytoplasm]
   Genes: G_BEG76911__46__1 [BEG76911.1]

23. Dicitrate Fe(III) binding (spontaneous)
   2 Citrate + Iron (Fe3+) -> Fe(III)dicitrate  (extracellular)
   Genes: none (spontaneous)

24. Phosphate reversible transport via symport (periplasm)
   H+ [periplasm] + Phosphate [periplasm] -> H+ [cytoplasm] + Phosphate [cytoplasm]
   Genes: G_BEG75608__46__1 [BEG75608.1]

25. Chloride ion transport in via diffusion (periplasm)
   Chloride [periplasm] -> Chloride [cytoplasm]
   Genes: G_BEG76911__46__1 [BEG76911.1]

26. Phosphate export via facillated diffusion (periplasm)
   Phosphate [cytoplasm] -> Phosphate [periplasm]
   Genes: G_BEG78894__46__1 [BEG78894.1]

27. Thiosulfate transport via ABC system (periplasm), EC 3.6.3.25
   ATP [cytoplasm] + H2O [cytoplasm] + Thiosulfate [periplasm] -> H+ [cytoplasm] + ADP [cytoplasm] + Phosphate [cytoplasm] + Thiosulfate [cytoplasm]
   Genes: G_BEG78839__46__1 [BEG78839.1]

28. Sulfate transport via ABC system (periplasm), EC 3.6.3.25
   ATP [cytoplasm] + H2O [cytoplasm] + Sulfate [periplasm] -> H+ [cytoplasm] + ADP [cytoplasm] + Phosphate [cytoplasm] + Sulfate [cytoplasm]
   Genes: G_BEG78839__46__1 [BEG78839.1]

29. Aminoalkylphosphonate N-acetyltransferase
   Acetyl-CoA + Aminomethylphosphonate -> 2-N-acetamidomethylphosphonate + CoA  (cytoplasm)
   Genes: G_BEG73303__46__1 [BEG73303.1]

30. Ferric-dicitrate reductase via nadph
   2 Fe(III)dicitrate + NADPH -> H+ + 2 Fe2+ + NADP+ + 4 Citrate  (cytoplasm)
   Genes: G_BEG76289__46__1 [BEG76289.1]

31. Iron (Fe+2) transport out via proton antiport (periplasm)
   H+ [periplasm] + Fe2+ [cytoplasm] -> Fe2+ [periplasm] + H+ [cytoplasm]
   Genes: G_BEG73965__46__1 [BEG73965.1]

32. Ferroxidase, EC 1.16.3.1
   4 Fe2+ + 4 H+ + O2 -> 2 H2O + 4 Iron (Fe3+)  (periplasm)
   Genes: G_BEG77092__46__1 [BEG77092.1]

33. Iron (III) transport via ABC system (periplasm to cytoplasm), EC 3.6.3.30
   ATP [cytoplasm] + H2O [cytoplasm] + Iron (Fe3+) [periplasm] -> H+ [cytoplasm] + ADP [cytoplasm] + Phosphate [cytoplasm] + Iron (Fe3+) [cytoplasm]

34. Iron (+2) transport in via permease (no H+)
   Fe2+ [periplasm] -> Fe2+ [cytoplasm]
   Genes: G_BEG76117__46__1 [BEG76117.1]

35. Iron (II) transport in via proton symport (periplasm)
   Fe2+ [periplasm] + H+ [periplasm] -> H+ [cytoplasm] + Fe2+ [cytoplasm]
   Genes: G_BEG74520__46__1 [BEG74520.1]

36. Phosphate transport via ABC system (uptake, periplasm), EC 3.6.3.27
   ATP [cytoplasm] + H2O [cytoplasm] + Phosphate [periplasm] -> H+ [cytoplasm] + ADP [cytoplasm] + 2 Phosphate [cytoplasm]
   Genes: G_BEG75482__46__1 [BEG75482.1] and G_BEG75484__46__1 [BEG75484.1] and G_BEG75483__46__1 [BEG75483.1] and G_BEG75481__46__1 [BEG75481.1]

37. Sodium proton antiporter (H:NA is 2) (periplasm)
   2 H+ [periplasm] + Sodium [cytoplasm] -> 2 H+ [cytoplasm] + Sodium [periplasm]
   Genes: G_BEG76680__46__1 [BEG76680.1]

38. Cyanide sulfurtransferase (periplasmic), EC 2.8.1.1
   Hydrogen cyanide + Thiosulfate -> Thiocyanate + H+ + Sulfite  (periplasm)
   Genes: G_BEG78898__46__1 [BEG78898.1] or G_BEG73785__46__1 [BEG73785.1]

39. 23dhbsz3 Fe III transport via ABC system periplasm
   ATP [cytoplasm] + H2O [cytoplasm] + 2-3-dihydroxybenzoylserine trimer-Fe-III [periplasm] -> H+ [cytoplasm] + ADP [cytoplasm] + Phosphate [cytoplasm] + 2-3-dihydroxybenzoylserine trimer-Fe-III [cytoplasm]
   Genes: G_BEG75737__46__1 [BEG75737.1] and G_BEG73766__46__1 [BEG73766.1] and G_BEG73765__46__1 [BEG73765.1] and G_BEG73764__46__1 [BEG73764.1]

40. Fe(III)-(2,3-dihydroxybenzoylserine)3 reductase via NADPH
   NADPH + 2 2-3-dihydroxybenzoylserine trimer-Fe-III -> 3 H+ + 2 Fe2+ + NADP+ + 2 2-3-dihydroxybenzoylserine trimer  (cytoplasm)
   Genes: G_BEG76289__46__1 [BEG76289.1]

41. Ferrichrome transport via ABC system (periplasm), EC 3.6.3.34
   ATP [cytoplasm] + Ferrichrome [periplasm] + H2O [cytoplasm] -> H+ [cytoplasm] + ADP [cytoplasm] + Phosphate [cytoplasm] + Ferrichrome [cytoplasm]
   Genes: G_BEG75737__46__1 [BEG75737.1] and G_BEG73766__46__1 [BEG73766.1] and G_BEG73765__46__1 [BEG73765.1]

42. Iron transport from ferric-dicitrate via ABC system (periplasm)
   ATP [cytoplasm] + H2O [cytoplasm] + Fe(III)dicitrate [periplasm] -> H+ [cytoplasm] + ADP [cytoplasm] + Phosphate [cytoplasm] + Iron (Fe3+) [cytoplasm] + 2 Citrate [cytoplasm]
   Genes: G_BEG73766__46__1 [BEG73766.1] and G_BEG75737__46__1 [BEG75737.1]

43. Ferric-dicitrate transport via ABC system (periplasm)
   ATP [cytoplasm] + H2O [cytoplasm] + Fe(III)hydroxamate [periplasm] -> H+ [cytoplasm] + ADP [cytoplasm] + Phosphate [cytoplasm] + Fe(III)hydroxamate [cytoplasm]
   Genes: G_BEG75737__46__1 [BEG75737.1] and G_BEG73766__46__1 [BEG73766.1]

44. Fe-enterobactin transport via ABC system (periplasm), EC 3.6.3.34
   ATP [cytoplasm] + H2O [cytoplasm] + Fe-enterobactin [periplasm] -> H+ [cytoplasm] + ADP [cytoplasm] + Phosphate [cytoplasm] + Fe-enterobactin [cytoplasm]
   Genes: (G_BEG75737__46__1 [BEG75737.1] and G_BEG73766__46__1 [BEG73766.1] and G_BEG73765__46__1 [BEG73765.1]) or G_BEG73764__46__1 [BEG73764.1]

45. Fe-enterobactin reduction via nadph
   NADPH + 2 Fe-enterobactin -> H+ + 2 Fe2+ + NADP+ + 2 Enterochelin  (cytoplasm)
   Genes: G_BEG76289__46__1 [BEG76289.1]

46. Copper (Cu +1) ABC transporter (periplasm), EC 3.6.3.54
   ATP [cytoplasm] + H2O [cytoplasm] + Cu+ [cytoplasm] -> H+ [cytoplasm] + ADP [cytoplasm] + Phosphate [cytoplasm] + Cu+ [periplasm]
   Genes: G_BEG73408__46__1 [BEG73408.1]

47. Mercury (Hg+2) ABC transporter (periplasm)
   Mercury charged 2 [cytoplasm] + ATP [cytoplasm] + H2O [cytoplasm] -> H+ [cytoplasm] + ADP [cytoplasm] + Phosphate [cytoplasm] + Mercury charged 2 [periplasm]
   Genes: G_BEG73408__46__1 [BEG73408.1]

48. Mercury (Hg+2) transport out via proton antiport (periplasm)
   H+ [periplasm] + Mercury charged 2 [cytoplasm] -> H+ [cytoplasm] + Mercury charged 2 [periplasm]
   Genes: G_BEG73965__46__1 [BEG73965.1]

49. Sodium transport out via proton antiport (cytoplasm to periplasm)
   H+ [periplasm] + Sodium [cytoplasm] -> H+ [cytoplasm] + Sodium [periplasm]
   Genes: G_BEG74961__46__1 [BEG74961.1]

50. Calcium (Ca+2) transport out via proton antiport (periplasm)
   H+ [periplasm] + Calcium [cytoplasm] -> Calcium [periplasm] + H+ [cytoplasm]
   Genes: G_BEG74961__46__1 [BEG74961.1]

51. FMNH2-dependent monooxygenase (methanesulfonate), EC 1.14.14.34, 1.14.14.5
   O2 + Reduced FMN + Methanesulfonate -> H+ + Formaldehyde + Sulfite + H2O + FMN  (cytoplasm)
   Genes: G_BEG77269__46__1 [BEG77269.1]

52. FMNH2-dependent monooxygenase (sulfoacetate)
   O2 + Sulfoacetate + Reduced FMN -> H+ + Sulfite + Glyoxylate + H2O + FMN  (cytoplasm)
   Genes: G_BEG77269__46__1 [BEG77269.1]

53. FMNH2-dependent monooxygenase (butanesulfonate), EC 1.14.14.5
   O2 + Butanesulfonate + Reduced FMN -> Butanal + H+ + Sulfite + H2O + FMN  (cytoplasm)
   Genes: G_BEG77269__46__1 [BEG77269.1]

54. FMNH2-dependent monooxygenase (ethanesulfonate)
   O2 + Reduced FMN + Ethanesulfonate -> H+ + Sulfite + H2O + FMN + Acetaldehyde  (cytoplasm)
   Genes: G_BEG77269__46__1 [BEG77269.1]

55. FMNH2-dependent monooxygenase, EC 1.14.14.5
   O2 + Isethionic acid + Reduced FMN -> H+ + Sulfite + H2O + FMN + Glycolaldehyde  (cytoplasm)
   Genes: G_BEG77269__46__1 [BEG77269.1]

56. Selenatenate transport via ABC system (periplasm)
   ATP [cytoplasm] + Selenate [periplasm] + H2O [cytoplasm] -> H+ [cytoplasm] + ADP [cytoplasm] + Phosphate [cytoplasm] + Selenate [cytoplasm]
   Genes: G_BEG73728__46__1 [BEG73728.1] or G_BEG73727__46__1 [BEG73727.1]

57. Potassium transport in via proton symport (periplasm)
   H+ [periplasm] + Potassium [periplasm] -> H+ [cytoplasm] + Potassium [cytoplasm]
   Genes: G_BEG76572__46__1 [BEG76572.1] or G_BEG76573__46__1 [BEG76573.1]

58. Potassium transport out via proton antiport (periplasm)
   H+ [periplasm] + Potassium [cytoplasm] -> H+ [cytoplasm] + Potassium [periplasm]
   Genes: G_BEG74961__46__1 [BEG74961.1] or G_BEG78409__46__1 [BEG78409.1]

59. Potassium ABC transporter (periplasm), EC 3.6.3.10, 3.6.3.12
   ATP [cytoplasm] + H2O [cytoplasm] + Potassium [periplasm] -> H+ [cytoplasm] + ADP [cytoplasm] + Phosphate [cytoplasm] + Potassium [cytoplasm]
   Genes: G_BEG78375__46__1 [BEG78375.1] and G_BEG78376__46__1 [BEG78376.1] and (G_BEG78377__46__1 [BEG78377.1] or G_BEG78377__46__1 [BEG78377.1])

60. Nickel transport via ABC system (uptake, periplasm), EC 3.6.3.24
   ATP [cytoplasm] + Nickel [periplasm] + H2O [cytoplasm] -> H+ [cytoplasm] + Nickel [cytoplasm] + ADP [cytoplasm] + Phosphate [cytoplasm]
   Genes: (G_BEG78039__46__1 [BEG78039.1] and G_BEG79249__46__1 [BEG79249.1] and G_BEG75976__46__1 [BEG75976.1] and G_BEG74696__46__1 [BEG74696.1] and G_BEG78708__46__1 [BEG78708.1]) or G_BEG78070__46__1 [BEG78070.1]

61. Nickle (Ni+2) ABC transporter (periplasm), EC 3.6.3.24
   Nickel [cytoplasm] + ATP [cytoplasm] + H2O [cytoplasm] -> H+ [cytoplasm] + ADP [cytoplasm] + Phosphate [cytoplasm] + Nickel [periplasm]
   Genes: G_BEG73408__46__1 [BEG73408.1]

62. Nickel (+2) transport in via permease (no H+)
   Nickel [periplasm] -> Nickel [cytoplasm]
   Genes: G_BEG75075__46__1 [BEG75075.1]

63. Nickle (Ni+2) transport out via proton antiport (periplasm)
   Nickel [cytoplasm] + H+ [periplasm] -> H+ [cytoplasm] + Nickel [periplasm]
   Genes: G_BEG73965__46__1 [BEG73965.1] or G_BEG78803__46__1 [BEG78803.1]

64. Copper (Cu+2) ABC transporter (periplasm), EC 3.6.3.4
   ATP [cytoplasm] + Copper [cytoplasm] + H2O [cytoplasm] -> Copper [periplasm] + H+ [cytoplasm] + ADP [cytoplasm] + Phosphate [cytoplasm]
   Genes: G_BEG73408__46__1 [BEG73408.1] or G_BEG73109__46__1 [BEG73109.1] or G_BEG75151__46__1 [BEG75151.1] or G_BEG75328__46__1 [BEG75328.1]

65. Copper transport in via permease (no H+)
   Copper [periplasm] -> Copper [cytoplasm]
   Genes: G_BEG76117__46__1 [BEG76117.1]

66. Cadmium (Cd+2) ABC transporter (periplasm), EC 3.6.3.46, 3.6.3.3
   Cadmium [cytoplasm] + ATP [cytoplasm] + H2O [cytoplasm] -> H+ [cytoplasm] + Cadmium [periplasm] + ADP [cytoplasm] + Phosphate [cytoplasm]
   Genes: G_BEG73109__46__1 [BEG73109.1] or G_BEG73408__46__1 [BEG73408.1]

67. Cadmium (+2) transport in via permease (no H+)
   Cadmium [periplasm] -> Cadmium [cytoplasm]
   Genes: G_BEG76117__46__1 [BEG76117.1]

68. Cadmium (Cd+2) transport out via proton antiport (periplasm)
   Cadmium [cytoplasm] + H+ [periplasm] -> H+ [cytoplasm] + Cadmium [periplasm]
   Genes: G_BEG78803__46__1 [BEG78803.1]

69. Zinc transport in via permease (no H+)
   Zinc [periplasm] -> Zinc [cytoplasm]
   Genes: G_BEG76117__46__1 [BEG76117.1]

70. Zinc (Zn+2) ABC transporter, efflux (periplasm), EC 3.6.3.5
   Zinc [cytoplasm] + ATP [cytoplasm] + H2O [cytoplasm] -> H+ [cytoplasm] + ADP [cytoplasm] + Phosphate [cytoplasm] + Zinc [periplasm]
   Genes: G_BEG73408__46__1 [BEG73408.1]

71. Zinc (Zn+2) transport via ABC system (periplasm), EC 3.6.3.5
   Zinc [periplasm] + ATP [cytoplasm] + H2O [cytoplasm] -> H+ [cytoplasm] + ADP [cytoplasm] + Phosphate [cytoplasm] + Zinc [cytoplasm]
   Genes: G_BEG76725__46__1 [BEG76725.1] and G_BEG76724__46__1 [BEG76724.1] and G_BEG76726__46__1 [BEG76726.1]

72. Zinc (Zn+2) transport out via proton antiport (periplasm)
   H+ [periplasm] + Zinc [cytoplasm] -> H+ [cytoplasm] + Zinc [periplasm]
   Genes: G_BEG78803__46__1 [BEG78803.1]

73. Cobalt transport in via permease (no H+)
   Co2+ [periplasm] -> Co2+ [cytoplasm]
   Genes: G_BEG75075__46__1 [BEG75075.1]

74. Cobalt (Co+2) ABC transporter (periplasm)
   ATP [cytoplasm] + Co2+ [cytoplasm] + H2O [cytoplasm] -> H+ [cytoplasm] + ADP [cytoplasm] + Phosphate [cytoplasm] + Co2+ [periplasm]
   Genes: G_BEG73408__46__1 [BEG73408.1]

75. Cobalt (Co+2) transport out via proton antiport (periplasm)
   H+ [periplasm] + Co2+ [cytoplasm] -> H+ [cytoplasm] + Co2+ [periplasm]
   Genes: G_BEG78803__46__1 [BEG78803.1]

76. Manganese transport in via permease (no H+)
   Manganese [periplasm] -> Manganese [cytoplasm]
   Genes: G_BEG76117__46__1 [BEG76117.1]

77. Manganese (Mn+2) transport out via proton antiport (periplasm)
   Manganese [cytoplasm] + H+ [periplasm] -> H+ [cytoplasm] + Manganese [periplasm]
   Genes: G_BEG78803__46__1 [BEG78803.1]

Genes: G_BEG76572__46__1, G_BEG76573__46__1, G_BEG77489__46__1, G_BEG77092__46__1, G_BEG79265__46__1, G_BEG73856__46__1, G_BEG73855__46__1, G_BEG75353__46__1, G_BEG75352__46__1, G_BEG75351__46__1, G_BEG78039__46__1, G_BEG79249__46__1, G_BEG75976__46__1, G_BEG74696__46__1, G_BEG78708__46__1, G_BEG78070__46__1, G_BEG73408__46__1, G_BEG73109__46__1, G_BEG75151__46__1, G_BEG75328__46__1, G_BEG74961__46__1, G_BEG78409__46__1, G_BEG76117__46__1, G_BEG75075__46__1, G_BEG77889__46__1, G_BEG76911__46__1, G_BEG75608__46__1, G_BEG78894__46__1, G_BEG78839__46__1, G_BEG73303__46__1, G_BEG76289__46__1, G_BEG75482__46__1, G_BEG75484__46__1, G_BEG75483__46__1, G_BEG75481__46__1, G_BEG76680__46__1, G_BEG78898__46__1, G_BEG73785__46__1, G_BEG76725__46__1, G_BEG76724__46__1, G_BEG76726__46__1, G_BEG74520__46__1, G_BEG75737__46__1, G_BEG73766__46__1, G_BEG73765__46__1, G_BEG73764__46__1, G_BEG73965__46__1, G_BEG78803__46__1, G_BEG78375__46__1, G_BEG78376__46__1, G_BEG78377__46__1, G_BEG77269__46__1, G_BEG73728__46__1, G_BEG73727__46__1

Subsystem: Inorganic Ion Transport and Metabolism